Oscillatoria-nigro-viridis (paromita98/RECONSTRUCTION-OF-GENOME-SCALE-METABOLIC-MODEL): flavin biosynthesis II (archaea)
Organism: an organism or community that the file does not name
7 reactions and 3 genes.

reaction | equation | compartment | EC | gene rule | PMID
ATP:FMN adenylyltransferase | ATP + FMN ⇌ PPi + FAD | cytosol | 2.7.7.2 | NC_019729_1_3376990_3377853 | -
2,5-Diamino-6-hydroxy-4-(5-phosphoribosylamino)-pyrimidine 2-aminohydrolase | H2O + H+ + 2,5-Diamino-6-(5'-phosphoribosylamino)-4-pyrimidineone → NH3 + 5-Amino-6--5-phosphoribosylaminouracil | cytosol | 3.5.4.26 | NC_019729_1_2073899_2072826 | -
D-ribulose 5-phosphate formate-lyase (L-3,4-dihydroxybutan-2-one 4-phosphate-forming) | D-Ribulose5-phosphate → H+ + Formate + 3-4-dihydroxy-2-butanone4-phosphate | cytosol | 4.1.99.12 | NC_019729_1_6769819_6771420 | -
5-amino-6-(D-ribitylamino)uracil butanedionetransferase | 4--1-D-Ribitylamino-5-aminouracil + 3-4-dihydroxy-2-butanone4-phosphate ⇌ 2 H2O + Phosphate + H+ + 6-7-Dimethyl-8--1-D-ribityllumazine | cytosol | 2.5.1.78 | - | -
6,7-Dimethyl-8-(1-D-ribityl)lumazine:6,7-dimethyl-8-(1-D-ribityl)lumazine 2,3-butanediyltransferase | H+ + 2 6-7-Dimethyl-8--1-D-ribityllumazine → Riboflavin + 4--1-D-Ribitylamino-5-aminouracil | cytosol | 2.5.1.9 | - | -
2,5-diamino-6-ribitylamino-4(3H)-pyrimidinone 5'-phosphate deaminase | H2O + H+ + 2,5-diamino-6-ribitylamino-4(3H)-pyrimidinone 5'-phosphate → NH3 + 5-Amino-6--5-phosphoribitylaminouracil | cytosol | 3.5.4.26 | NC_019729_1_2073899_2072826 | -
pyrimidine phosphatase | H2O + 5-Amino-6--5-phosphoribitylaminouracil → Phosphate + 4--1-D-Ribitylamino-5-aminouracil | cytosol | 3.1.3.104 | - | -